AGORA2 Enterobacter cloacae subsp cloacae ATCC 13047: Reactions with no subsystem
Organism: Enterobacter cloacae subsp cloacae ATCC 13047
31 reactions and 18 genes.

1. ATP synthase (four protons for one ATP), periplasmatic
   ADP [cytosol] + 4 H+ [periplasm] + phosphate [cytosol] => ATP [cytosol] + H2O [cytosol] + 3 H+ [cytosol]

2. cytochrome oxidase bd (ubiquinol-8: 2 protons), periplasmatic
   2 H+ [cytosol] + 0.5 O2 [cytosol] + Ubiquinol-8 [cytosol] => H2O [cytosol] + 2 H+ [periplasm] + Ubiquinone-8 [cytosol]

3. formate dehydrogenase (quinone-8: 2 protons), periplasmatic
   Formate [cytosol] + 3 H+ [cytosol] + Ubiquinone-8 [cytosol] => CO2 [cytosol] + 2 H+ [periplasm] + Ubiquinol-8 [cytosol]

4. FMNH2-dependent monooxygenase, EC 1.14.14.5
   Reduced FMN + Isethionic acid + O2 => FMN + glycolaldehyde + H2O + H+ + Sulfite  (cytosol)
   Genes: ECL_02704 or YP_003613194.1

5. FMNH2-dependent monooxygenase (methanesulfonate), EC 1.14.14.34, 1.14.14.5, 1.14.14.
   Reduced FMN + methanesulfonate + O2 => formaldehyde + FMN + H2O + H+ + Sulfite  (cytosol)
   Genes: ECL_02704 or YP_003613194.1

6. FMNH2-dependent monooxygenase (ethanesulfonate)
   ethanesulfonate + Reduced FMN + O2 => Acetaldehyde + FMN + H2O + H+ + Sulfite  (cytosol)
   Genes: ECL_02704 or YP_003613194.1

7. FMNH2-dependent monooxygenase (butanesulfonate), EC 1.14.14.5
   butanesulfonate + Reduced FMN + O2 => Butanal + FMN + H2O + H+ + Sulfite  (cytosol)
   Genes: YP_003613194.1 or ECL_02704

8. FMN-dependent monooxygenase (hexanesulfonate)
   Reduced FMN + hexanesulfonate + O2 => FMN + H2O + H+ + hexanal + Sulfite  (cytosol)
   Genes: ECL_02704 or YP_003613194.1

9. FMNH2-dependent monooxygenase (sulfoacetate)
   Reduced FMN + O2 + sulfoacetate => FMN + glyoxylate + H2O + H+ + Sulfite  (cytosol)
   Genes: ECL_02704 or YP_003613194.1

10. Fe2 NAD oxidoreductase
   2 Fe2+ + H+ + NAD+ <=> 2 Fe3+ + NADH  (cytosol)
   Genes: ECL_00485 or ECL_02919

11. bio1
   0.0030965 10-Formyltetrahydrofolate + 0.0030965 2-Demethylmenaquinone 8 + 0.0030965 5-Methyltetrahydrofolate + 0.0030965 acyl carrier protein + 0.025011 Peptidoglycan polymer (n subunits) + 0.0030965 Adenosylcobalamin + 0.42793 L-alanine + 0.0030965 S-Adenosyl-L-methionine + 0.2467 L-arginine + 0.20083 L-asparagine + 0.20083 L-aspartate + 40.1102 ATP + 0.0030965 calcium(2+) + 0.0030965 Chloride + 0.010648 cardiolipin (tetraoctadecanoyl, n-C18:0) + 0.010648 cardiolipin (14-methyl-hexadecanoyl, anteiso-C17) + 0.010648 cardiolipin (15-methyl-hexadecanoyl, iso-C17) + 0.0030965 CoA + 0.0030965 Co2+ + 0.025011 core oligosaccharide lipid A + 0.084104 CTP + 0.0030965 Cu2+ + 0.076147 L-cysteine + 0.014546 dATP + 0.017494 dCTP + 0.017494 dGTP + DNA replication + 0.02504 dTDP-L-rhamnose + 0.014546 dTTP + 0.0030965 FAD + 0.0030965 Fe2+ + 0.0030965 Fe3+ + 0.21909 L-glutamine + 0.21909 L-glutamate + 0.50987 Glycine + 0.0030965 Reduced glutathione + 0.13541 GTP + 35.5403 H2O + 0.079264 L-histidine + 0.2418 L-isoleucine + 0.0030965 potassium + 0.02504 KDO(2)-lipid IV(A) with laurate + 0.37539 L-leucine + 0.28544 L-lysine + 0.1278 L-methionine + 0.0030965 magnesium + 0.0030965 Mn2+ + 0.0030965 Menaquinone 8 + 0.0030965 NAD+ + 0.0030965 NADP+ + 0.010648 phosphatidylethanolamine (dioctadecanoyl, n-C18:0) + 0.010648 Phosphatidylethanolamine (14-methyl-hexadecanoyl, anteiso-C17) + 0.010648 Phosphatidylethanolamine (15-methyl-hexadecanoyl, iso-C17) + 0.010648 Phosphatidylglycerol (dioctadecanoyl, n-C18:0) + 0.010648 Phosphatidylglycerol (14-methyl-hexadecanoyl, anteiso-C17) + 0.010648 Phosphatidylglycerol (15-methyl-hexadecanoyl, iso-C17) + 0.15452 L-phenylalanine + 0.0030965 Protoheme + 0.18435 L-proline + Protein biosynthesis + 0.0030965 Putrescine + 0.0030965 Pyridoxal 5-phosphate + 0.0030965 Ubiquinone-8 + 0.0030965 Riboflavin + RNA transcription + 0.17946 L-serine + 0.0030965 Siroheme + 0.0030965 sulfate + 0.0030965 Spermidine + 0.0030965 5,6,7,8-Tetrahydrofolate + 0.0030965 Thiamine diphosphate + 0.21107 L-threonine + 0.047202 L-tryptophan + 0.12068 L-tyrosine + 0.025011 Undecaprenyl diphosphate + 0.090832 UTP + 0.35223 L-valine + 0.0030965 Zinc => 0.025011 Peptidoglycan polymer (n-1 subunits) + 40 ADP + 0.0030965 apoprotein + Produced biomass + 0.0030965 Cobinamide + 0.0030965 5,6-Dimethylbenzimidazole + 40 H+ + 39.9969 phosphate + 0.4846 Diphosphate  (cytosol)

12. flavin reductase (NAD), EC 1.5.1.36, 1.5.1.41
   H+ + NADH + Riboflavin => NAD+ + Reduced riboflavin  (cytosol)
   Genes: ECL_01277

13. frdo, EC 1.18.1.2
   Reduced ferredoxin + NADP+ => Oxidized ferredoxin + H+ + NADPH  (cytosol)
   Genes: ECL_05053

14. hydrogenase (ubiquinone-8: 2 protons), periplasmatic
   Hydrogen [cytosol] + 2 H+ [cytosol] + Ubiquinone-8 [cytosol] => 2 H+ [periplasm] + Ubiquinol-8 [cytosol]

15. NADH dehydrogenase (ubiquinone-8 ), EC 1.6.5.3
   H+ + NADH + Ubiquinone-8 => NAD+ + Ubiquinol-8  (cytosol)
   Genes: ECL_02527

16. NADH dehydrogenase (ubiquinone-8 & 3.5 protons), periplasmatic
   4.5 H+ [cytosol] + NADH [cytosol] + Ubiquinone-8 [cytosol] => 3.5 H+ [periplasm] + NAD+ [cytosol] + Ubiquinol-8 [cytosol]

17. Nitrate reductase (Ubiquinol-8), periplasmatic
   2 H+ [cytosol] + Nitrate [cytosol] + Ubiquinol-8 [cytosol] => H2O [cytosol] + 2 H+ [periplasm] + Nitrite [cytosol] + Ubiquinone-8 [cytosol]

18. nitrite Reductase (NADH), EC 1.7.1.15
   5 H+ + 3 NADH + Nitrite => 2 H2O + 3 NAD+ + Ammonium  (cytosol)
   Genes: 716541.4.1832_49_52.peg or 716541.4.1832_49_52.peg or 716541.4.4890_50.peg or 716541.4.4891_51.peg

19. Nitrite reductase (NADP), EC 1.7.1.4
   5 H+ + 3 NADPH + Nitrite => 2 H2O + 3 NADP+ + Ammonium  (cytosol)
   Genes: 716541.4.1832_49_52.peg or 716541.4.1832_49_52.peg or 716541.4.4890_50.peg or 716541.4.4891_51.peg

20. sn-glycerol 3-phosphate:quinone oxidoreductase
   Glycerol 3-phosphate + Chinone <=> Dihydroxyacetone phosphate + Hydroquinone  (cytosol)
   Genes: YP_003615265.1

21. Cytochrome oxidase, proton pump (Menaquinol), periplasmatic
   4 H+ [cytosol] + Menaquinol 8 [cytosol] + 0.5 O2 [cytosol] => H2O [cytosol] + 4 H+ [periplasm] + Menaquinone 8 [cytosol]

22. NADH dehydrogenase (menaquinone-8 & 0 protons), EC 1.6.5.3
   H+ + Menaquinone 8 + NADH => Menaquinol 8 + NAD+  (cytosol)
   Genes: ECL_02527

23. cytochrome oxidase bd (menaquinol-8: 2 protons), periplasmatic
   2 H+ [cytosol] + Menaquinol 8 [cytosol] + 0.5 O2 [cytosol] => H2O [cytosol] + 2 H+ [periplasm] + Menaquinone 8 [cytosol]

24. Dimethyl sulfoxide reductase (Menaquinol 8), EC 1.8.5.3
   Dimethyl sulfoxide + Menaquinol 8 => Dimethyl sulfide + H2O + Menaquinone 8  (cytosol)
   Genes: (ECL_02756 or ECL_03864) and (ECL_03863 or ECL_02190 or ECL_02755) and (ECL_02754 or ECL_03862)

25. Dimethyl sulfoxide reductase (Menaquinol), periplasmatic
   Dimethyl sulfoxide [periplasm] + Menaquinol 8 [cytosol] => Dimethyl sulfide [periplasm] + H2O [periplasm] + Menaquinone 8 [cytosol]

26. Nitrate reductase (Menaquinol-8), periplasmatic
   2 H+ [cytosol] + Menaquinol 8 [cytosol] + Nitrate [cytosol] => H2O [cytosol] + 2 H+ [periplasm] + Menaquinone 8 [cytosol] + Nitrite [cytosol]

27. Trimethylamine N-oxide reductase (menaquinol 8), EC 1.6.6.9
   H+ + Menaquinol 8 + Trimethylamine N-oxide => H2O + Menaquinone 8 + trimethylamine  (cytosol)
   Genes: (ECL_02756 or ECL_03864) and (ECL_03863 or ECL_02190 or ECL_02755) and (ECL_02754 or ECL_03862)

28. Dimethyl sulfoxide reductase (Demethylmenaquinol 8), EC 1.8.5.3
   2-Demethylmenaquinol 8 + Dimethyl sulfoxide => 2-Demethylmenaquinone 8 + Dimethyl sulfide + H2O  (cytosol)
   Genes: (ECL_03862 or ECL_02754) and (ECL_02756 or ECL_03864) and (ECL_03863 or ECL_02190 or ECL_02755)

29. NADH dehydrogenase (demethylmenaquinone-8 & 0 protons), EC 1.6.5.3
   2-Demethylmenaquinone 8 + H+ + NADH => 2-Demethylmenaquinol 8 + NAD+  (cytosol)
   Genes: ECL_02527

30. Dimethyl sulfoxide reductase (2-demethylmenaquinone), periplasmatic
   2-Demethylmenaquinol 8 [cytosol] + Dimethyl sulfoxide [periplasm] => 2-Demethylmenaquinone 8 [cytosol] + Dimethyl sulfide [periplasm] + H2O [periplasm]

31. Trimethylamine N-oxide reductase (demethylmenaquinol 8), EC 1.6.6.9
   2-Demethylmenaquinol 8 + H+ + Trimethylamine N-oxide => 2-Demethylmenaquinone 8 + H2O + trimethylamine  (cytosol)
   Genes: (ECL_03863 or ECL_02755 or ECL_02190) and (ECL_03864 or ECL_02756) and (ECL_02754 or ECL_03862)

Genes: ECL_02756, ECL_03864, ECL_03863, ECL_02190, ECL_02755, ECL_02754, ECL_03862, ECL_02704, YP_003613194.1, ECL_00485, ECL_02919, ECL_01277, ECL_05053, ECL_02527, 716541.4.1832_49_52.peg, 716541.4.4890_50.peg, 716541.4.4891_51.peg, YP_003615265.1